Reactions with no subsystem in Turneriella parva DSM 21527 (part 2 of 2)
Subsystem of KBase model GCF_000266885.1, a genome-scale metabolic model of Turneriella parva DSM 21527. It holds 178 reactions and 201 genes.

- fa1coa + 1-isotetradecanoyl-sn-glycerol 3-phosphate => CoA + H+ + 1,2-diisotetradecanoyl-sn-glycerol 3-phosphate in the cytosol. isotetradecanoyl-1-acylglycerol-3-phosphate O-acyltransferase (EC 2.3.1.51), encoded by TURPA_RS19270 and TURPA_RS06995 and TURPA_RS04540 and TURPA_RS05265.
- CTP + 1,2-diisotetradecanoyl-sn-glycerol 3-phosphate <=> PPi + H+ + CDP-1,2-diisotetradecanoylglycerol in the cytosol. isotetradecanoyl-phosphatidate cytidylyltransferase (EC 2.7.7.41), encoded by TURPA_RS10875.
- L-Serine + CDP-1,2-diisotetradecanoylglycerol => CMP + 2 H+ + Diisotetradecanoylphosphatidylserine in the cytosol. isotetradecanoyl-CDPdiacylglycerol-serine O-phosphatidyltransferase (EC 2.7.8.8), encoded by TURPA_RS18370.
- Glycerol-3-phosphate + CDP-1,2-diisotetradecanoylglycerol <=> CMP + Diisotetradecanoylphosphatidylglycerophosphate in the cytosol. isotetradecanoyl-CDPdiacylglycerol:sn-glycerol-3-phosphate 3-phosphatidyltransferase (EC 2.7.8.5), encoded by TURPA_RS19450 and TURPA_RS10235.
- H2O + Diisotetradecanoylphosphatidylglycerophosphate => Phosphate + H+ + Diisotetradecanoylphosphatidylglycerol in the cytosol. isotetradecanoyl-Phosphatidylglycerophosphate phosphohydrolase (EC 3.1.3.27), encoded by TURPA_RS00700 or TURPA_RS22290.
- Glycerol-3-phosphate + fa1coa => CoA + 1-isotetradecanoyl-sn-glycerol 3-phosphate in the cytosol. isotetradecanoyl-glycerol-3-phosphate O-acyltransferase (EC 2.3.1.15), encoded by TURPA_RS00655 and TURPA_RS13135.
- H2O + alpha-Methyl-D-glucoside <=> D-Glucose + Methanol in the cytosol. beta-glucosidase (methyl-alpha-D-glucoside) (EC 3.2.1.21), encoded by TURPA_RS07780 and TURPA_RS15275 and TURPA_RS00830.
- H2O + beta-Methylglucoside <=> D-Glucose + Methanol in the cytosol. beta-glucosidase (EC 3.2.1.21), encoded by TURPA_RS07780 and TURPA_RS15275 and TURPA_RS00830.
- H+ + Glycerol-3-phosphate + Palmitoyl-CoA => CoA + 1-hexadecanoyl-sn-glycerol 3-phosphate in the cytosol. glycerol-3-phosphate: acyl-coa acyltransferase (16:0) (EC 2.3.1.15), encoded by TURPA_RS00655 and TURPA_RS13135.
- Palmitoyl-CoA + 1-hexadecanoyl-sn-glycerol 3-phosphate => CoA + 1,2-dihexadecanoyl-sn-glycerol 3-phosphate in the cytosol. palmitoyl-1-acylglycerol-3-phosphate O-acyltransferase (EC 2.3.1.51), encoded by TURPA_RS19270 and TURPA_RS06995 and TURPA_RS04540 and TURPA_RS05265.
- 4a-Hydroxytetrahydrobiopterin <=> H2O + Dihydrobiopterin in the cytosol. 4a-hydroxytetrahydrobiopterin hydro-lyase (EC 4.2.1.96), encoded by TURPA_RS11520.
- ATP + CoA + fa11 => PPi + AMP + fa11coa in the cytosol. FACOAL170(ISO) (EC 6.2.1.3), encoded by TURPA_RS09650 and TURPA_RS07570 and TURPA_RS00370 and TURPA_RS20195 and TURPA_RS03030 and TURPA_RS10040 and TURPA_RS13900 and TURPA_RS03235 and TURPA_RS00815 and TURPA_RS18630 and TURPA_RS08635.
- Glycerol-3-phosphate + fa11coa => CoA + 1-isoheptadecanoyl-sn-glycerol 3-phosphate in the cytosol. isoheptadecanoyl-glycerol-3-phosphate O-acyltransferase (EC 2.3.1.15), encoded by TURPA_RS00655 and TURPA_RS13135.
- fa11coa + 1-isoheptadecanoyl-sn-glycerol 3-phosphate => CoA + H+ + 1,2-diisoheptadecanoyl-sn-glycerol 3-phosphate in the cytosol. isoheptadecanoyl-1-acylglycerol-3-phosphate O-acyltransferase (EC 2.3.1.51), encoded by TURPA_RS19270 and TURPA_RS06995 and TURPA_RS04540 and TURPA_RS05265.
- CTP + 1,2-diisoheptadecanoyl-sn-glycerol 3-phosphate <=> PPi + H+ + CDP-1,2-diisoheptadecanoylglycerol in the cytosol. isoheptadecanoyl-phosphatidate cytidylyltransferase (EC 2.7.7.41), encoded by TURPA_RS10875.
- L-Serine + CDP-1,2-diisoheptadecanoylglycerol => CMP + 2 H+ + Diisoheptadecanoylphosphatidylserine in the cytosol. isoheptadecanoyl-CDPdiacylglycerol-serine O-phosphatidyltransferase (EC 2.7.8.8), encoded by TURPA_RS18370.
- 2 H+ + Diisoheptadecanoylphosphatidylserine => CO2 + Diisoheptadecanoylphosphatidylethanolamine in the cytosol. isoheptadecanoyl-phosphatidylserine decarboxylase (EC 4.1.1.65), no gene assigned.
- Glycerol-3-phosphate + CDP-1,2-diisoheptadecanoylglycerol <=> CMP + Diisoheptadecanoylphosphatidylglycerophosphate in the cytosol. isoheptadecanoyl-CDPdiacylglycerol:sn-glycerol-3-phosphate 3-phosphatidyltransferase (EC 2.7.8.5), encoded by TURPA_RS19450 and TURPA_RS10235.
- H2O + Diisoheptadecanoylphosphatidylglycerophosphate => Phosphate + H+ + Diisoheptadecanoylphosphatidylglycerol in the cytosol. isoheptadecanoyl-Phosphatidylglycerophosphate phosphohydrolase (EC 3.1.3.27), encoded by TURPA_RS00700 or TURPA_RS22290.
- D-glucose-6-phosphate <=> D-fructose-6-phosphate in the cytosol. D-glucose-6-phosphate aldose-ketose-isomerase (EC 5.3.1.9), encoded by TURPA_RS15345.
- ATP + CoA + fa3 => PPi + AMP + fa3coa in the cytosol. FACOAL150(ISO) (EC 6.2.1.3), encoded by TURPA_RS09650 and TURPA_RS07570 and TURPA_RS00370 and TURPA_RS20195 and TURPA_RS00815 and TURPA_RS10040 and TURPA_RS03030 and TURPA_RS03235 and TURPA_RS13900 and TURPA_RS18630 and TURPA_RS08635.
- Glycerol-3-phosphate + fa3coa => CoA + 1-isopentadecanoyl-sn-glycerol 3-phosphate in the cytosol. isopentadecanoyl-glycerol-3-phosphate O-acyltransferase (EC 2.3.1.15), encoded by TURPA_RS00655 and TURPA_RS13135.
- fa3coa + 1-isopentadecanoyl-sn-glycerol 3-phosphate => CoA + H+ + 1,2-diisopentadecanoyl-sn-glycerol 3-phosphate in the cytosol. isopentadecanoyl-1-acylglycerol-3-phosphate O-acyltransferase (EC 2.3.1.51), encoded by TURPA_RS19270 and TURPA_RS06995 and TURPA_RS04540 and TURPA_RS05265.
- CTP + 1,2-diisopentadecanoyl-sn-glycerol 3-phosphate <=> PPi + H+ + CDP-1,2-diisopentadecanoylglycerol in the cytosol. isopentadecanoyl-phosphatidate cytidylyltransferase (EC 2.7.7.41), encoded by TURPA_RS10875.
- Glycerol-3-phosphate + CDP-1,2-diisopentadecanoylglycerol <=> CMP + Diisopentadecanoylphosphatidylglycerophosphate in the cytosol. isopentadecanoyl-CDPdiacylglycerol:sn-glycerol-3-phosphate 3-phosphatidyltransferase (EC 2.7.8.5), encoded by TURPA_RS19450 and TURPA_RS10235.
- H2O + Diisopentadecanoylphosphatidylglycerophosphate => Phosphate + H+ + Diisopentadecanoylphosphatidylglycerol in the cytosol. isopentadecanoyl-Phosphatidylglycerophosphate phosphohydrolase (EC 3.1.3.27), encoded by TURPA_RS00700 or TURPA_RS22290.
- L-Serine + CDP-1,2-diisopentadecanoylglycerol => CMP + 2 H+ + Diisopentadecanoylphosphatidylserine in the cytosol. isopentadecanoyl-CDPdiacylglycerol-serine O-phosphatidyltransferase (EC 2.7.8.8), encoded by TURPA_RS18370.
- NAD + Dihydrolipoamide <=> NADH + H+ + Lipoamide in the cytosol. Dihydrolipoamide:NAD+ oxidoreductase (EC 1.8.1.4), encoded by TURPA_RS12075.
- NADPH + H+ + 6-methyl-3-oxo-heptanoyl-ACP <=> NADP + 6-methyl-3-hydroxy-heptanoyl-ACP in the cytosol. 6-methyl-3-oxo-heptanoyl-ACP:NADP+ oxidoreductase (EC 1.1.1.0), encoded by TURPA_RS08270 and TURPA_RS14130 and TURPA_RS09790 and TURPA_RS13670 and TURPA_RS00560 and TURPA_RS07215 and TURPA_RS04170 and TURPA_RS13815 and TURPA_RS20125.
- Phosphate + Glycogen <=> Glucose-1-phosphate + glycogen(n-1) in the cytosol. 1,4-alpha-glucan-branching enzyme, encoded by TURPA_RS03525.
- H2O + 5-Hydroxyisourate => CO2 + H+ + Allantoin in the cytosol. rxn04133, no gene assigned.
- H2O + Allantoin <=> Allantoate in the cytosol. Allantoin amidohydrolase (EC 3.5.2.5), encoded by TURPA_RS06290.
- NADP + Protein dithiol <=> NADPH + H+ + Protein disulfide in the cytosol. protein-dithiol:NADP+ oxidoreductase (EC 1.8.1.8), encoded by TURPA_RS13790.
- O2 + 2 Isobutyryl-CoA => 2 H2O + 2 Methacrylyl-CoA in the cytosol. 2-Methylpropanoyl-CoA:oxygen 2,3-oxidoreductase (EC 1.3.99.2), encoded by TURPA_RS01830 and TURPA_RS10900 and TURPA_RS08110 and TURPA_RS01305 and TURPA_RS12425 and TURPA_RS06895.
- NADPH + H+ + 12-methyl-3-oxo-tridecanoyl-ACP <=> NADP + 12-methyl-3-hydroxy-tridecanoyl-ACP in the cytosol. 12-methyl-3-oxo-tridecanoyl-ACP:NADP+ oxidoreductase (EC 1.1.1.0), encoded by TURPA_RS08270 and TURPA_RS14130 and TURPA_RS09790 and TURPA_RS13670 and TURPA_RS00560 and TURPA_RS07215 and TURPA_RS04170 and TURPA_RS13815 and TURPA_RS20125.
- O2 + 2 2-Octaprenylphenol => 2 2-Octaprenyl-6-hydroxyphenol in the cytosol. 2-octaprenylphenol hydroxylase, no gene assigned.
- 2-Oxoglutarate + H+ + Isochorismate => CO2 + Pyruvate + SHCHC in the cytosol. menaquinone biosynthesis protein-related (EC 2.5.1.64, 4.1.1.71, 4.1.3.-), no gene assigned.
- TPP + ALCTT <=> Pyruvate + 2-Hydroxyethyl-ThPP in the cytosol. 2-Acetolactate pyruvate-lyase (carboxylating) (EC 2.2.1.6), encoded by TURPA_RS01865 and TURPA_RS16365 and TURPA_RS03240.
- 2-Oxobutyrate + 2-Hydroxyethyl-ThPP <=> TPP + 2-Aceto-2-hydroxybutanoate in the cytosol. (S)-2-Aceto-2-hydroxybutanoate pyruvate-lyase (carboxylating) (EC 2.2.1.6), encoded by TURPA_RS01865 and TURPA_RS16365 and TURPA_RS03240.
- NAD + 4-Hydroxy-benzylalcohol => NADH + H+ + p-Hydroxybenzaldehyde in the cytosol. 4-hydroxy-benzyl-alcohol dehydrogenase, no gene assigned.
- O2 + 2-Octaprenyl-6-methoxyphenol => H2O + 2-Octaprenyl-6-methoxy-1,4-benzoquinone in the cytosol. 2-octaprenyl-6-methoxyphenol hydroxylase, no gene assigned.
- NADPH + H+ + 13-methyl-3-oxo-tetra-decanoyl-ACP <=> NADP + 13-methyl-3-hydroxy-tetra-decanoyl-ACP in the cytosol. 13-methyl-3-oxo-tetra-decanoyl-ACP:NADP+ oxidoreductase (EC 1.1.1.0), encoded by TURPA_RS08270 and TURPA_RS14130 and TURPA_RS09790 and TURPA_RS13670 and TURPA_RS07215 and TURPA_RS00560 and TURPA_RS04170 and TURPA_RS13815 and TURPA_RS20125.
- 13-methyl-3-hydroxy-tetra-decanoyl-ACP => H2O + 13-methyl-trans-tetra-dec-2-enoyl-ACP in the cytosol. 13-methyl-3-hydroxy-tetra-decanoyl-ACP hydro-lyase (EC 4.2.1.0), no gene assigned.
- NADH + H+ + 13-methyl-trans-tetra-dec-2-enoyl-ACP => NAD + 13-methyl-tetra-decanoyl-ACP in the cytosol. 13-methyl-trans-tetra-dec-2-enoyl-ACP:NAD+ oxidoreductase (A-specific) (EC 1.3.1.0), no gene assigned.
- Malonyl-acyl-carrierprotein- + 13-methyl-tetra-decanoyl-ACP => CO2 + ACP + 15-methyl-3-oxo-hexa-decanoyl-ACP in the cytosol. 13-methyl-tetra-decanoyl-ACP:malonyl-[acyl-carrier-protein] C-acyltransferase (decarboxylating) (EC 2.3.1.0), no gene assigned.
- Isovaleryl-CoA + ACP => CoA + H+ + isovaleryl-ACP in the cytosol. 3-methylbutanoyl-CoA:[acyl-carrier-protein] transferase (EC 2.3.1.0), no gene assigned.
- Malonyl-acyl-carrierprotein- + isovaleryl-ACP => CO2 + ACP + 5-methyl-3-oxo-hexanoyl-ACP in the cytosol. 3-methylbutanoyl-ACP:malonyl-[acyl-carrier-protein] C-acyltransferase (decarboxylating) (EC 2.3.1.0), no gene assigned.
- 2-Methylbutyryl-CoA + ACP => CoA + H+ + 2-methylbutyryl-ACP in the cytosol. 2-methylbutanoyl-CoA:[acyl-carrier-protein] transferase (EC 2.3.1.0), no gene assigned.
- Malonyl-acyl-carrierprotein- + 2-methylbutyryl-ACP => CO2 + ACP + 4-methyl-3-oxo-hexanoyl-ACP in the cytosol. 4-methyl-3-oxo-hexanoyl-ACP:malonyl-[acyl-carrier-protein] C-acyltransferase (decarboxylating) (EC 2.3.1.0), no gene assigned.
- NADPH + H+ + 4-methyl-3-oxo-hexanoyl-ACP <=> NADP + 4-methyl-3-hydroxy-hexanoyl-ACP in the cytosol. 4-methyl-3-oxo-hexanoyl-ACP:NADP+ oxidoreductase (EC 1.1.1.0), encoded by TURPA_RS08270 and TURPA_RS14130 and TURPA_RS09790 and TURPA_RS13670 and TURPA_RS07215 and TURPA_RS00560 and TURPA_RS04170 and TURPA_RS13815 and TURPA_RS20125.
- 4-methyl-3-hydroxy-hexanoyl-ACP => H2O + 4-methyl-trans-hex-2-enoyl-ACP in the cytosol. 4-methyl-3-hydroxy-hexanoyl-ACP hydro-lyase (EC 4.2.1.0), no gene assigned.
- NADPH + H+ + 4-methyl-trans-hex-2-enoyl-ACP => NADP + 4-methyl-hexanoyl-ACP in the cytosol. 4-methyl-trans-hex-2-enoyl-ACP:NADP+ oxidoreductase (A-specific) (EC 1.3.1.0), no gene assigned.
- Malonyl-acyl-carrierprotein- + 4-methyl-hexanoyl-ACP => CO2 + ACP + 6-methyl-3-oxo-octanoyl-ACP in the cytosol. 4-methyl-hexanoyl-ACP:malonyl-[acyl-carrier-protein] C-acyltransferase (decarboxylating) (EC 2.3.1.0), no gene assigned.
- NADPH + H+ + 6-methyl-3-oxo-octanoyl-ACP <=> NADP + 6-methyl-3-hydroxy-octanoyl-ACP in the cytosol. 6-methyl-3-oxo-octanoyl-ACP:NADP+ oxidoreductase (EC 1.1.1.0), encoded by TURPA_RS08270 and TURPA_RS14130 and TURPA_RS09790 and TURPA_RS13670 and TURPA_RS07215 and TURPA_RS00560 and TURPA_RS04170 and TURPA_RS13815 and TURPA_RS20125.
- 6-methyl-3-hydroxy-octanoyl-ACP => H2O + 6-methyl-trans-oct-2-enoyl-ACP in the cytosol. 6-methyl-3-hydroxy-octanoyl-ACP hydro-lyase (EC 4.2.1.0), no gene assigned.
- NADH + H+ + 6-methyl-trans-oct-2-enoyl-ACP => NAD + 6-methyl-octanoyl-ACP in the cytosol. 6-methyl-trans-oct-2-enoyl-ACP:NAD+ oxidoreductase (A-specific) (EC 1.3.1.0), no gene assigned.
- Malonyl-acyl-carrierprotein- + 6-methyl-octanoyl-ACP => CO2 + ACP + 8-methyl-3-oxo-decanoyl-ACP in the cytosol. 6-methyl-octanoyl-ACP:malonyl-[acyl-carrier-protein] C-acyltransferase (decarboxylating) (EC 2.3.1.0), no gene assigned.
- NADPH + H+ + 8-methyl-3-oxo-decanoyl-ACP <=> NADP + 8-methyl-3-hydroxy-decanoyl-ACP in the cytosol. 8-methyl-3-oxo-decanoyl-ACP:NADP+ oxidoreductase (EC 1.1.1.0), encoded by TURPA_RS08270 and TURPA_RS14130 and TURPA_RS09790 and TURPA_RS13670 and TURPA_RS07215 and TURPA_RS00560 and TURPA_RS04170 and TURPA_RS13815 and TURPA_RS20125.
- 8-methyl-3-hydroxy-decanoyl-ACP => H2O + 8-methyl-trans-dec-2-enoyl-ACP in the cytosol. 8-methyl-3-hydroxy-decanoyl-ACP hydro-lyase (EC 4.2.1.0), no gene assigned.
- NADH + H+ + 8-methyl-trans-dec-2-enoyl-ACP => NAD + 8-methyl-decanoyl-ACP in the cytosol. 8-methyl-trans-dec-2-enoyl-ACP:NAD+ oxidoreductase (A-specific) (EC 1.3.1.0), no gene assigned.
- Malonyl-acyl-carrierprotein- + 8-methyl-decanoyl-ACP => CO2 + ACP + 10-methyl-3-oxo-dodecanoyl-ACP in the cytosol. 8-methyl-decanoyl-ACP:malonyl-[acyl-carrier-protein] C-acyltransferase (decarboxylating) (EC 2.3.1.0), no gene assigned.
- NADPH + H+ + 10-methyl-3-oxo-dodecanoyl-ACP <=> NADP + 10-methyl-3-hydroxy-dodecanoyl-ACP in the cytosol. 10-methyl-3-oxo-dodecanoyl-ACP:NADP+ oxidoreductase (EC 1.1.1.0), encoded by TURPA_RS08270 and TURPA_RS14130 and TURPA_RS09790 and TURPA_RS13670 and TURPA_RS00560 and TURPA_RS07215 and TURPA_RS04170 and TURPA_RS13815 and TURPA_RS20125.
- 10-methyl-3-hydroxy-dodecanoyl-ACP => H2O + 10-methyl-trans-dodec-2-enoyl-ACP in the cytosol. 10-methyl-3-hydroxy-dodecanoyl-ACP hydro-lyase (EC 4.2.1.0), no gene assigned.
- NADPH + H+ + 10-methyl-trans-dodec-2-enoyl-ACP => NADP + 10-methyl-dodecanoyl-ACP in the cytosol. 10-methyl-trans-dodec-2-enoyl-ACP:NADP+ oxidoreductase (A-specific) (EC 1.3.1.0), no gene assigned.
- Malonyl-acyl-carrierprotein- + 10-methyl-dodecanoyl-ACP => CO2 + ACP + 12-methyl-3-oxo-tetra-decanoyl-ACP in the cytosol. 10-methyl-dodecanoyl-ACP:malonyl-[acyl-carrier-protein] C-acyltransferase (decarboxylating) (EC 2.3.1.0), no gene assigned.
- NADPH + H+ + 12-methyl-3-oxo-tetra-decanoyl-ACP <=> NADP + 12-methyl-3-hydroxy-tetra-decanoyl-ACP in the cytosol. 12-methyl-3-oxo-tetra-decanoyl-ACP:NADP+ oxidoreductase (EC 1.1.1.0), encoded by TURPA_RS08270 and TURPA_RS14130 and TURPA_RS09790 and TURPA_RS13670 and TURPA_RS07215 and TURPA_RS00560 and TURPA_RS04170 and TURPA_RS13815 and TURPA_RS20125.
- 12-methyl-3-hydroxy-tetra-decanoyl-ACP => H2O + 12-methyl-trans-tetra-dec-2-enoyl-ACP in the cytosol. 12-methyl-3-hydroxy-tetra-decanoyl-ACP hydro-lyase (EC 4.2.1.0), no gene assigned.
- NADH + H+ + 12-methyl-trans-tetra-dec-2-enoyl-ACP => NAD + 12-methyl-tetra-decanoyl-ACP in the cytosol. 12-methyl-trans-tetra-dec-2-enoyl-ACP:NAD+ oxidoreductase (A-specific) (EC 1.3.1.0), no gene assigned.
- Malonyl-acyl-carrierprotein- + 12-methyl-tetra-decanoyl-ACP => CO2 + ACP + 14-methyl-3-oxo-hexa-decanoyl-ACP in the cytosol. 12-methyl-tetra-decanoyl-ACP:malonyl-[acyl-carrier-protein] C-acyltransferase (decarboxylating) (EC 2.3.1.0), no gene assigned.
- NADPH + H+ + 14-methyl-3-oxo-hexa-decanoyl-ACP <=> NADP + 14-methyl-3-hydroxy-hexa-decanoyl-ACP in the cytosol. 14-methyl-3-oxo-hexa-decanoyl-ACP:NADP+ oxidoreductase (EC 1.1.1.0), encoded by TURPA_RS08270 and TURPA_RS14130 and TURPA_RS09790 and TURPA_RS13670 and TURPA_RS07215 and TURPA_RS00560 and TURPA_RS04170 and TURPA_RS13815 and TURPA_RS20125.
- 14-methyl-3-hydroxy-hexa-decanoyl-ACP => H2O + 14-methyl-trans-hexa-dec-2-enoyl-ACP in the cytosol. 14-methyl-3-hydroxy-hexa-decanoyl-ACP hydro-lyase (EC 4.2.1.0), no gene assigned.
- NADPH + H+ + 14-methyl-trans-hexa-dec-2-enoyl-ACP => NADP + 14-methyl-hexa-decanoyl-ACP in the cytosol. 14-methyl-trans-hexa-dec-2-enoyl-ACP:NADP+ oxidoreductase (A-specific) (EC 1.3.1.0), no gene assigned.
- CoA + 2 H+ + 14-methyl-hexa-decanoyl-ACP => fa12coa + ACP in the cytosol. 14-methyl-hexa-decanoyl-ACP:[acyl-carrier-protein] transferase (EC 2.3.1.0), no gene assigned.
- NADPH + H+ + 5-methyl-3-oxo-hexanoyl-ACP <=> NADP + 5-methyl-3-hydroxy-hexanoyl-ACP in the cytosol. 5-methyl-3-oxo-hexanoyl-ACP:NADP+ oxidoreductase (EC 1.1.1.0), encoded by TURPA_RS08270 and TURPA_RS14130 and TURPA_RS09790 and TURPA_RS13670 and TURPA_RS00560 and TURPA_RS07215 and TURPA_RS04170 and TURPA_RS13815 and TURPA_RS20125.
- 5-methyl-3-hydroxy-hexanoyl-ACP => H2O + 5-methyl-trans-hex-2-enoyl-ACP in the cytosol. 5-methyl-3-hydroxy-hexanoyl-ACP hydro-lyase (EC 4.2.1.0), no gene assigned.
- NADPH + H+ + 5-methyl-trans-hex-2-enoyl-ACP => NADP + 5-methyl-hexanoyl-ACP in the cytosol. 5-methyl-trans-hex-2-enoyl-ACP:NADP+ oxidoreductase (A-specific) (EC 1.3.1.0), no gene assigned.
- Malonyl-acyl-carrierprotein- + 5-methyl-hexanoyl-ACP => CO2 + ACP + 7-methyl-3-oxo-octanoyl-ACP in the cytosol. 5-methyl-hexanoyl-ACP:malonyl-[acyl-carrier-protein] C-acyltransferase (decarboxylating) (EC 2.3.1.0), no gene assigned.
- NADPH + H+ + 7-methyl-3-oxo-octanoyl-ACP <=> NADP + 7-methyl-3-hydroxy-octanoyl-ACP in the cytosol. 7-methyl-3-oxo-octanoyl-ACP:NADP+ oxidoreductase (EC 1.1.1.0), encoded by TURPA_RS08270 and TURPA_RS14130 and TURPA_RS09790 and TURPA_RS13670 and TURPA_RS00560 and TURPA_RS07215 and TURPA_RS04170 and TURPA_RS13815 and TURPA_RS20125.
- 7-methyl-3-hydroxy-octanoyl-ACP => H2O + 7-methyl-trans-oct-2-enoyl-ACP in the cytosol. 7-methyl-3-hydroxy-octanoyl-ACP hydro-lyase (EC 4.2.1.0), no gene assigned.
- NADPH + H+ + 7-methyl-trans-oct-2-enoyl-ACP => NADP + 7-methyl-octanoyl-ACP in the cytosol. 7-methyl-trans-oct-2-enoyl-ACP:NADP+ oxidoreductase (A-specific) (EC 1.3.1.0), no gene assigned.
- Malonyl-acyl-carrierprotein- + 7-methyl-octanoyl-ACP => CO2 + ACP + 9-methyl-3-oxo-decanoyl-ACP in the cytosol. 7-methyl-octanoyl-ACP:malonyl-[acyl-carrier-protein] C-acyltransferase (decarboxylating) (EC 2.3.1.0), no gene assigned.
- NADPH + H+ + 9-methyl-3-oxo-decanoyl-ACP <=> NADP + 9-methyl-3-hydroxy-decanoyl-ACP in the cytosol. 9-methyl-3-oxo-decanoyl-ACP:NADP+ oxidoreductase (EC 1.1.1.0), encoded by TURPA_RS08270 and TURPA_RS14130 and TURPA_RS09790 and TURPA_RS13670 and TURPA_RS00560 and TURPA_RS07215 and TURPA_RS04170 and TURPA_RS13815 and TURPA_RS20125.
- 9-methyl-3-hydroxy-decanoyl-ACP => H2O + 9-methyl-trans-dec-2-enoyl-ACP in the cytosol. 9-methyl-3-hydroxy-decanoyl-ACP hydro-lyase (EC 4.2.1.0), no gene assigned.
- NADH + H+ + 9-methyl-trans-dec-2-enoyl-ACP => NAD + 9-methyl-decanoyl-ACP in the cytosol. 9-methyl-trans-dec-2-enoyl-ACP:NAD+ oxidoreductase (A-specific) (EC 1.3.1.0), no gene assigned.
- Malonyl-acyl-carrierprotein- + 9-methyl-decanoyl-ACP => CO2 + ACP + 11-methyl-3-oxo-dodecanoyl-ACP in the cytosol. 9-methyl-decanoyl-ACP:malonyl-[acyl-carrier-protein] C-acyltransferase (decarboxylating) (EC 2.3.1.0), no gene assigned.
- NADPH + H+ + 11-methyl-3-oxo-dodecanoyl-ACP <=> NADP + 11-methyl-3-hydroxy-dodecanoyl-ACP in the cytosol. 11-methyl-3-oxo-dodecanoyl-ACP:NADP+ oxidoreductase (EC 1.1.1.0), encoded by TURPA_RS08270 and TURPA_RS14130 and TURPA_RS09790 and TURPA_RS13670 and TURPA_RS07215 and TURPA_RS00560 and TURPA_RS04170 and TURPA_RS13815 and TURPA_RS20125.
- 11-methyl-3-hydroxy-dodecanoyl-ACP => H2O + 11-methyl-trans-dodec-2-enoyl-ACP in the cytosol. 11-methyl-3-hydroxy-dodecanoyl-ACP hydro-lyase (EC 4.2.1.0), no gene assigned.
- NADH + H+ + 11-methyl-trans-dodec-2-enoyl-ACP => NAD + 11-methyl-dodecanoyl-ACP in the cytosol. 11-methyl-trans-dodec-2-enoyl-ACP:NAD+ oxidoreductase (A-specific) (EC 1.3.1.0), no gene assigned.
- Malonyl-acyl-carrierprotein- + 11-methyl-dodecanoyl-ACP => CO2 + ACP + 13-methyl-3-oxo-tetra-decanoyl-ACP in the cytosol. 11-methyl-dodecanoyl-ACP:malonyl-[acyl-carrier-protein] C-acyltransferase (decarboxylating) (EC 2.3.1.0), no gene assigned.
- NADPH + H+ + 15-methyl-3-oxo-hexa-decanoyl-ACP <=> NADP + 15-methyl-3-hydroxy-hexa-decanoyl-ACP in the cytosol. 15-methyl-3-oxo-hexa-decanoyl-ACP:NADP+ oxidoreductase (EC 1.1.1.0), encoded by TURPA_RS08270 and TURPA_RS14130 and TURPA_RS09790 and TURPA_RS13670 and TURPA_RS00560 and TURPA_RS07215 and TURPA_RS04170 and TURPA_RS13815 and TURPA_RS20125.
- 15-methyl-3-hydroxy-hexa-decanoyl-ACP => H2O + 15-methyl-trans-hexa-dec-2-enoyl-ACP in the cytosol. 15-methyl-3-hydroxy-hexa-decanoyl-ACP hydro-lyase (EC 4.2.1.0), no gene assigned.
- NADPH + H+ + 15-methyl-trans-hexa-dec-2-enoyl-ACP => NADP + 15-methyl-hexa-decanoyl-ACP in the cytosol. 15-methyl-trans-hexa-dec-2-enoyl-ACP:NADP+ oxidoreductase (A-specific) (EC 1.3.1.0), no gene assigned.
- CoA + 2 H+ + 15-methyl-hexa-decanoyl-ACP => fa11coa + ACP in the cytosol. 15-methyl-hexa-decanoyl-ACP:[acyl-carrier-protein] transferase (EC 2.3.1.0), no gene assigned.
- H2O + trdox + Peptide-L-methionine <=> trdrd + Peptide-L-methionine (R)-S-oxide in the cytosol. peptide-methionine:thioredoxin-disulfide S-oxidoreductase (EC 1.8.4.12), encoded by TURPA_RS05095 and TURPA_RS13785.
- H2O2 + trdrd => 2 H2O + trdox in the cytosol. hydrogen peroxide reductase (thioredoxin) (EC 1.11.1.-), encoded by TURPA_RS12410 and TURPA_RS19655 and TURPA_RS03110 and TURPA_RS21215.